One subsystem of AGORA2 Streptococcus agalactiae GB00914, a genome-scale metabolic model of Streptococcus agalactiae GB00914, version 2.01: 10 reactions.

1. Cobinamide adenyltransferase, EC 2.5.1.17
   ATP + Cobinamide + H+ ⇌ Adenosyl cobinamide + triphosphate(5-)  (cytosol)
   MetaNetX MNXR81868

2. Adenosyl cobinamide kinase, EC 2.7.1.156
   Adenosyl cobinamide + ATP → Adenosyl cobinamide phosphate + ADP + H+  (cytosol)
   MetaNetX MNXR81559

3. Adenosyl cobinamide phosphate guanyltransferase, EC 2.7.1.156
   Adenosyl cobinamide phosphate + GTP + H+ → Adenosine-GDP-cobinamide + Diphosphate  (cytosol)
   MetaNetX MNXR356

4. Adenosylcobalamin 5-phosphate synthase, EC 3.1.3.73
   Adenosine-GDP-cobinamide + N1-(alpha-D-ribosyl)-5,6-dimethylbenzimidazole → Adenosylcobalamin + GMP + H+  (cytosol)
   MetaNetX MNXR81563

5. Oxygen Independent coproporphyrinogen-III oxidase, EC 1.3.99.22
   2 S-Adenosyl-L-methionine + Coproporphyrinogen III → 2 CO2 + 2 5-Deoxyadenosine + 2 L-methionine + Protoporphyrinogen IX  (cytosol)
   MetaNetX MNXR1273

6. protoporphyrinogen oxidase (anaerobic), EC 1.3.3.4
   3 Fumarate + Protoporphyrinogen IX → Protoporphyrin + 3 Succinate  (cytosol)
   MetaNetX MNXR69778

7. alpha-ribazole 5-phosphate phosphatase, EC 3.1.3.-
   N1-(5-Phospho-alpha-D-ribosyl)-5,6-dimethylbenzimidazole + H2O → phosphate + N1-(alpha-D-ribosyl)-5,6-dimethylbenzimidazole  (cytosol)
   MetaNetX MNXR4671

8. uroporphyrinogen methyltransferase, EC 2.1.1.107
   2 S-Adenosyl-L-methionine + Uroporphyrinogen III → 2 S-Adenosyl-L-homocysteine + dihydrosirohydrochlorin + H+  (cytosol)
   MetaNetX MNXR5286

9. sirohydrochlorin dehydrogenase (NAD), EC 1.3.1.76, 2.1.1.107
   dihydrosirohydrochlorin + NAD+ → H+ + NADH + sirohydrochlorin  (cytosol)
   MetaNetX MNXR69898

10. sirohydrochlorin ferrochelatase, EC 2.1.1.107, 1.3.1.76, 4.99.1.4
   Fe2+ + sirohydrochlorin → 3 H+ + Siroheme  (cytosol)
   MetaNetX MNXR69900

Subsystem: Vitamin B12 metabolism